# Degradation of aromatic compounds - Pandoraea vervacti
KEGG pathway pve01220
Organism: Pandoraea vervacti (Prokaryotes > Bacteria > Betaproteobacteria > Pandoraea)
The steps and any description are KEGG's general ones. This genome's genes are matched to them by orthology.
Class: Pathway map

Microorganisms are known to be capable of degrading diverse chemical substances including man-made chemicals in the environment that are mostly aromatic compounds. This diagram illustrates combination patterns of reaction modules for biodegradation of aromatic compounds, consisting of three main types of ring dihydroxylation modules, followed by meta- or ortho-cleavage modules, together with an optional preprocessing module for converting methyl group to carboxyl group on the aromatic ring.

Catechol meta-cleavage, catechol => acetyl-CoA / 4-methylcatechol => propanoyl-CoA (module M00569, complete in this genome):
1) Catechol => 2-Hydroxymuconate semialdehyde. Catechol + Oxygen <=> 2-Hydroxymuconate semialdehyde (R00816, EC 1.13.11.2). Catalysed by catechol 2,3-dioxygenase: UC34_07145.
2) 2-Hydroxymuconate semialdehyde => 2-Hydroxymuconate. 2-Hydroxymuconate semialdehyde + NAD+ + H2O <=> 2-Hydroxymuconate + NADH + H+ (R02762, EC 1.2.1.85). Catalysed by aminomuconate-semialdehyde/2-hydroxymuconate-6-semialdehyde dehydrogenase: UC34_03315, UC34_17030.
3) 2-Hydroxymuconate <=> gamma-Oxalocrotonate (R03966, EC 5.3.2.6). Catalysed by 4-oxalocrotonate tautomerase: UC34_05795, UC34_10035, UC34_16090, UC34_19085.
4) gamma-Oxalocrotonate => 2-Hydroxy-2,4-pentadienoate. gamma-Oxalocrotonate <=> 2-Hydroxy-2,4-pentadienoate + CO2 (R02602, EC 4.1.1.77). Catalysed by 2-oxo-3-hexenedioate decarboxylase: UC34_05805.
5) 2-Hydroxy-2,4-pentadienoate => 4-Hydroxy-2-oxopentanoate. 2-Hydroxy-2,4-pentadienoate + H2O <=> 4-Hydroxy-2-oxopentanoate (R02601, EC 4.2.1.80). Catalysed by 2-keto-4-pentenoate hydratase: UC34_05800, UC34_22415; 2-oxopent-4-enoate/cis-2-oxohex-4-enoate hydratase: UC34_07065.
6) 4-Hydroxy-2-oxopentanoate => Pyruvate + Acetaldehyde. Acetaldehyde + Pyruvate <=> 4-Hydroxy-2-oxopentanoate (R00750, EC 4.1.3.39). Catalysed by 4-hydroxy 2-oxovalerate aldolase: UC34_07495.
7) Acetaldehyde => Acetyl-CoA. Acetaldehyde + CoA + NAD+ <=> Acetyl-CoA + NADH + H+ (R00228, EC 1.2.1.10). Catalysed by acetaldehyde dehydrogenase: UC34_07490.
8) New starting compound: 4-Methylcatechol => 2-Hydroxy-5-methyl-cis,cis-muconic semialdehyde. 4-Methylcatechol + Oxygen <=> 2-Hydroxy-5-methyl-cis,cis-muconic semialdehyde (R05295, EC 1.13.11.2). Catalysed by catechol 2,3-dioxygenase: UC34_07145.
9) 2-Hydroxy-5-methyl-cis,cis-muconic semialdehyde => 2-Hydroxy-5-methyl-cis,cis-muconate. 2-Hydroxy-5-methyl-cis,cis-muconic semialdehyde + NAD+ + H2O <=> 2-Hydroxy-5-methyl-cis,cis-muconate + NADH + H+ (R05353, EC 1.2.1.85). Catalysed by aminomuconate-semialdehyde/2-hydroxymuconate-6-semialdehyde dehydrogenase: UC34_03315, UC34_17030.
10) 2-Hydroxy-5-methyl-cis,cis-muconate <=> 2-Oxo-5-methyl-cis-muconate (R05389, EC 5.3.2.6). Catalysed by 4-oxalocrotonate tautomerase: UC34_05795, UC34_10035, UC34_16090, UC34_19085.
11) 2-Oxo-5-methyl-cis-muconate => 2-Hydroxy-cis-hex-2,4-dienoate. 2-Oxo-5-methyl-cis-muconate <=> 2-Hydroxy-cis-hex-2,4-dienoate + CO2 (R05374, EC 4.1.1.77). Catalysed by 2-oxo-3-hexenedioate decarboxylase: UC34_05805.
12) 2-Hydroxy-cis-hex-2,4-dienoate => 4-Hydroxy-2-oxohexanoic acid. 2-Hydroxy-cis-hex-2,4-dienoate + H2O <=> 4-Hydroxy-2-oxohexanoic acid (R05864, EC 4.2.1.132). Catalysed by 2-oxopent-4-enoate/cis-2-oxohex-4-enoate hydratase: UC34_07065.
13) 4-Hydroxy-2-oxohexanoic acid => Pyruvate + Propanal. Reaction R05298. No gene is listed for this step.
14) Propanal => Propanoyl-CoA. Reaction R09097. No gene is listed for this step.

Trans-cinnamate degradation, trans-cinnamate => acetyl-CoA (module M00545, complete in this genome):
1) trans-Cinnamate => cis-3-(3-Carboxyethenyl)-3,5-cyclohexadiene-1,2-diol. trans-Cinnamate + Oxygen + NADH + H+ <=> cis-3-(3-Carboxyethenyl)-3,5-cyclohexadiene-1,2-diol + NAD+ (R06783, EC 1.14.12.19). Catalysed by 3-phenylpropionate/trans-cinnamate dioxygenase ferredoxin reductase component: UC34_07190, UC34_13320.
2) cis-3-(3-Carboxyethenyl)-3,5-cyclohexadiene-1,2-diol => trans-2,3-Dihydroxycinnamate. Reaction R06785. No gene is listed for this step.
3) From the substrate of step 1: trans-Cinnamate => trans-3-Hydroxycinnamate. Reaction R06781. No gene is listed for this step.
4) trans-3-Hydroxycinnamate => trans-2,3-Dihydroxycinnamate. trans-3-Hydroxycinnamate + Oxygen + NADH + H+ <=> trans-2,3-Dihydroxycinnamate + H2O + NAD+ (R06787, EC 1.14.13.127). Catalysed by 3-(3-hydroxy-phenyl)propionate hydroxylase: UC34_01905, UC34_03855, UC34_22405.
5) trans-2,3-Dihydroxycinnamate => 2-Hydroxy-6-ketononatrienedioate. trans-2,3-Dihydroxycinnamate + Oxygen <=> 2-Hydroxy-6-ketononatrienedioate (R06788, EC 1.13.11.16). Catalysed by 2,3-dihydroxyphenylpropionate 1,2-dioxygenase: mhpB (UC34_22410).
6) 2-Hydroxy-6-ketononatrienedioate => 2-Hydroxy-2,4-pentadienoate. 2-Hydroxy-6-ketononatrienedioate + H2O <=> 2-Hydroxy-2,4-pentadienoate + Fumarate (R06789, EC 3.7.1.14). Catalysed by 2-hydroxy-6-oxonona-2,4-dienedioate hydrolase: UC34_22425.
7) 2-Hydroxy-2,4-pentadienoate => 4-Hydroxy-2-oxopentanoate. Reaction R02601 (UC34_05800, UC34_22415, UC34_07065), as in step 5 of module M00569.
8) 4-Hydroxy-2-oxopentanoate => Acetaldehyde. Reaction R00750 (UC34_07495), as in step 6 of module M00569.
9) Acetaldehyde => Acetyl-CoA. Reaction R00228 (UC34_07490), as in step 7 of module M00569.

Further reactions:
- p-Tolualdehyde => Toluate. p-Tolualdehyde + NADP+ + H2O <=> Toluate + NADPH + H+ (R05289, EC 1.2.1.28). Catalysed by benzaldehyde dehydrogenase (NAD): UC34_01345.
- 2-Methylbenzaldehyde => o-Toluate. 2-Methylbenzaldehyde + NADP+ + H2O <=> o-Toluate + NADPH + H+ (R05663, EC 1.2.1.28). Catalysed by benzaldehyde dehydrogenase (NAD): UC34_01345.
- 3-Methylbenzaldehyde => m-Methylbenzoate. 3-Methylbenzaldehyde + NADP+ + H2O <=> m-Methylbenzoate + NADPH + H+ (R05664, EC 1.2.1.28). Catalysed by benzaldehyde dehydrogenase (NAD): UC34_01345.
- Naphthalene => cis-1,2-Dihydronaphthalene-1,2-diol. Naphthalene + Oxygen + NADH + H+ <=> cis-1,2-Dihydronaphthalene-1,2-diol + NAD+ (R02968, EC 1.14.12.12). Catalysed by naphthalene 1,2-dioxygenase ferredoxin component: UC34_07200, UC34_19325; naphthalene 1,2-dioxygenase ferredoxin reductase component: UC34_19340.
- 3,4-Dihydroxyphenylacetate => 2-Hydroxy-5-carboxymethylmuconate semialdehyde. 3,4-Dihydroxyphenylacetate + Oxygen <=> 2-Hydroxy-5-carboxymethylmuconate semialdehyde (R03303, EC 1.13.11.15). Catalysed by 3,4-dihydroxyphenylacetate 2,3-dioxygenase: UC34_23080.
- 2,3-Dihydroxy-p-cumate => 2-Hydroxy-3-carboxy-6-oxo-7-methylocta-2,4-dienoate. 2,3-Dihydroxy-p-cumate + Oxygen <=> 2-Hydroxy-3-carboxy-6-oxo-7-methylocta-2,4-dienoate (R05248, EC 1.13.11.-). Catalysed by 2,3-dihydroxy-p-cumate/2,3-dihydroxybenzoate 3,4-dioxygenase: UC34_03370.
- 2-Hydroxy-3-carboxy-6-oxo-7-methylocta-2,4-dienoate => 2-Hydroxy-6-oxo-7-methylocta-2,4-dienoate. 2-Hydroxy-3-carboxy-6-oxo-7-methylocta-2,4-dienoate <=> 2-Hydroxy-6-oxo-7-methylocta-2,4-dienoate + CO2 (R05377, EC 4.1.1.-). Catalysed by HCOMODA/2-hydroxy-3-carboxy-muconic semialdehyde decarboxylase: UC34_03375.
- 2-Oxo-2,3-dihydrofuran-5-acetate => 3-Oxoadipate. 2-Oxo-2,3-dihydrofuran-5-acetate + H2O <=> 3-Oxoadipate (R02991, EC 3.1.1.24). Catalysed by 3-oxoadipate enol-lactonase: UC34_02320, UC34_05465.
- Benzaldehyde => Benzoate. Benzaldehyde + NAD+ + H2O <=> Benzoate + NADH + H+ (R01419, EC 1.2.1.28). Catalysed by benzaldehyde dehydrogenase (NAD): UC34_01345.
- Succinate + 2-Hydroxy-2,4-pentadienoate => 2-Hydroxy-6-oxonona-2,4-diene-1,9-dioate. 2-Hydroxy-2,4-pentadienoate + Succinate <=> 2-Hydroxy-6-oxonona-2,4-diene-1,9-dioate + H2O (R02603, EC 3.7.1.14). Catalysed by 2-hydroxy-6-oxonona-2,4-dienedioate hydrolase: UC34_22425.
- 3,4-Dihydroxybenzoate => 3-Carboxy-cis,cis-muconate. 3,4-Dihydroxybenzoate + Oxygen <=> 3-Carboxy-cis,cis-muconate (R01631, EC 1.13.11.3). Catalysed by protocatechuate 3,4-dioxygenase, alpha subunit: UC34_05450; protocatechuate 3,4-dioxygenase, beta subunit: UC34_05445.
- 3-Carboxy-cis,cis-muconate => 2-Carboxy-2,5-dihydro-5-oxofuran-2-acetate. 2-Carboxy-2,5-dihydro-5-oxofuran-2-acetate <=> 3-Carboxy-cis,cis-muconate (R03307, EC 5.5.1.2). Catalysed by 3-carboxy-cis,cis-muconate cycloisomerase: UC34_05455.
- 2-Carboxy-2,5-dihydro-5-oxofuran-2-acetate => 2-Oxo-2,3-dihydrofuran-5-acetate. 2-Carboxy-2,5-dihydro-5-oxofuran-2-acetate <=> 2-Oxo-2,3-dihydrofuran-5-acetate + CO2 (R03470, EC 4.1.1.44). Catalysed by 4-carboxymuconolactone decarboxylase: UC34_05180, UC34_05460.
- 4-Hydroxybenzoate => 3,4-Dihydroxybenzoate. 4-Hydroxybenzoate + Oxygen + NADPH + H+ <=> 3,4-Dihydroxybenzoate + NADP+ + H2O (R01298, EC 1.14.13.2). Catalysed by p-hydroxybenzoate 3-monooxygenase: UC34_05475.
- 2,3-Dihydroxytoluene => 2-Hydroxy-6-keto-2,4-heptadienoate. 2,3-Dihydroxytoluene + Oxygen <=> 2-Hydroxy-6-keto-2,4-heptadienoate (R04089, EC 1.13.11.2). Catalysed by catechol 2,3-dioxygenase: UC34_07145.
- 3-Hydroxybenzaldehyde => 3-Hydroxybenzoate. 3-Hydroxybenzaldehyde + NAD+ + H2O <=> 3-Hydroxybenzoate + NADH + H+ (R07667, EC 1.2.1.28). Catalysed by benzaldehyde dehydrogenase (NAD): UC34_01345.
- Phenol => 4-Hydroxybenzoate. 4-Hydroxybenzoate <=> Phenol + CO2 (R01238, EC 4.1.1.61). Catalysed by flavin prenyltransferase: UC34_22110.
- 3,4-Dihydroxy-9,10-secoandrosta-1,3,5(10)-triene-9,17-dione => 3-Hydroxy-5,9,17-trioxo-4,5:9,10-disecoandrosta-1(10),2-dien-4-oate. 3,4-Dihydroxy-9,10-secoandrosta-1,3,5(10)-triene-9,17-dione + Oxygen <=> 3-Hydroxy-5,9,17-trioxo-4,5:9,10-disecoandrosta-1(10),2-dien-4-oate (R04597, EC 1.13.11.25). Catalysed by 3,4-dihydroxy-9,10-secoandrosta-1,3,5(10)-triene-9,17-dione 4,5-dioxygenase: UC34_06925.
- 3-Hydroxy-5,9,17-trioxo-4,5:9,10-disecoandrosta-1(10),2-dien-4-oate => 3-[(3aS,4S,7aS)-7a-Methyl-1,5-dioxo-octahydro-1H-inden-4-yl]propanoate. 3-Hydroxy-5,9,17-trioxo-4,5:9,10-disecoandrosta-1(10),2-dien-4-oate + H2O <=> 3-[(3aS,4S,7aS)-7a-Methyl-1,5-dioxo-octahydro-1H-inden-4-yl]propanoate + (2Z,4Z)-2-Hydroxyhexa-2,4-dienoate (R09883, EC 3.7.1.17). Catalysed by 4,5:9,10-diseco-3-hydroxy-5,9,17-trioxoandrosta-1(10),2-diene-4-oate hydrolase: UC34_07060.
- 3-Vinylcatechol => 2-Hydroxy-6-oxoocta-2,4,7-trienoate. 3-Vinylcatechol + Oxygen <=> 2-Hydroxy-6-oxoocta-2,4,7-trienoate (R05404, EC 1.13.11.2). Catalysed by catechol 2,3-dioxygenase: UC34_07145.
- 3-(3-Hydroxyphenyl)propanoic acid => 3-(2,3-Dihydroxyphenyl)propanoate. 3-(3-Hydroxyphenyl)propanoic acid + Oxygen + NADH + H+ <=> 3-(2,3-Dihydroxyphenyl)propanoate + H2O + NAD+ (R06786, EC 1.14.13.127). Catalysed by 3-(3-hydroxy-phenyl)propionate hydroxylase: UC34_01905, UC34_03855, UC34_22405.
- 3-(2,3-Dihydroxyphenyl)propanoate => 2-Hydroxy-6-oxonona-2,4-diene-1,9-dioate. 3-(2,3-Dihydroxyphenyl)propanoate + Oxygen <=> 2-Hydroxy-6-oxonona-2,4-diene-1,9-dioate (R04376, EC 1.13.11.16). Catalysed by 2,3-dihydroxyphenylpropionate 1,2-dioxygenase: mhpB.
- Phenylpropanoate => cis-3-(Carboxy-ethyl)-3,5-cyclo-hexadiene-1,2-diol. Phenylpropanoate + Oxygen + NADH + H+ <=> cis-3-(Carboxy-ethyl)-3,5-cyclo-hexadiene-1,2-diol + NAD+ (R06782, EC 1.14.12.19). Catalysed by 3-phenylpropionate/trans-cinnamate dioxygenase ferredoxin reductase component: UC34_07190, UC34_13320.
- 1-Methylnaphthalene => cis-1,2-Dihydroxy-1,2-dihydro-8-methylnaphthalene. 1-Methylnaphthalene + Oxygen + NADH + H+ <=> cis-1,2-Dihydroxy-1,2-dihydro-8-methylnaphthalene + NAD+ (R06909, EC 1.14.12.12). Catalysed by naphthalene 1,2-dioxygenase ferredoxin component: UC34_07200, UC34_19325; naphthalene 1,2-dioxygenase ferredoxin reductase component: UC34_19340.
- 1-Hydroxymethylnaphthalene => 1-Naphthaldehyde. 1-Hydroxymethylnaphthalene + NAD+ <=> 1-Naphthaldehyde + NADH + H+ (R06917, EC 1.1.1.1). Catalysed by S-(hydroxymethyl)glutathione dehydrogenase / alcohol dehydrogenase: UC34_20585; alcohol dehydrogenase, propanol-preferring: UC34_25075; alcohol dehydrogenase: UC34_22295.
- (2-Naphthyl)methanol => 2-Naphthaldehyde. (2-Naphthyl)methanol + NAD+ <=> 2-Naphthaldehyde + NADH + H+ (R06927, EC 1.1.1.1). Catalysed by S-(hydroxymethyl)glutathione dehydrogenase / alcohol dehydrogenase: UC34_20585; alcohol dehydrogenase, propanol-preferring: UC34_25075; alcohol dehydrogenase: UC34_22295.
- Nitrobenzene => Catechol. Nitrobenzene + Oxygen + NADH + H+ <=> Catechol + Nitrite + NAD+ (R07706, EC 1.14.12.23). Catalysed by naphthalene 1,2-dioxygenase ferredoxin component: UC34_07200, UC34_19325; naphthalene 1,2-dioxygenase ferredoxin reductase component: UC34_19340.
- 2,4-Dinitrotoluene => 4-Methyl-5-nitrocatechol. 2,4-Dinitrotoluene + NADH + Oxygen + H+ <=> 4-Methyl-5-nitrocatechol + NAD+ + Nitrite (R09233, EC 1.14.12.24). Catalysed by naphthalene 1,2-dioxygenase ferredoxin component: UC34_07200, UC34_19325; naphthalene 1,2-dioxygenase ferredoxin reductase component: UC34_19340.

Modules complete in this genome:
- Trans-cinnamate degradation, trans-cinnamate => acetyl-CoA (M00545)
- Catechol meta-cleavage, catechol => acetyl-CoA / 4-methylcatechol => propanoyl-CoA (M00569)
